Pyrimidine catabolism in Lactobacillus helveticus DSM 20075
Subsystem of AGORA2 Lactobacillus helveticus DSM 20075, a genome-scale metabolic model of Lactobacillus helveticus DSM 20075, version 2.01. It holds 9 reactions and 8 genes.
Reactions are grouped by the subsystem they have in other AGORA2 strains.

- dCMP + H2O + H+ => dUMP + Ammonium in the cytoplasm. dCMP deaminase irreversible, encoded by 585520.4.peg.396.
- dUMP + H2O => Deoxyuridine + phosphate in the cytoplasm. 5-Nucleotidase (dUMP) (EC 3.1.3.5, 3.1.3.89), encoded by (585520.4.peg.1055 and 585520.4.peg.1056) or (585520.4.peg.1731 and 585520.4.peg.1732).
- dUTP + H2O => dUMP + H+ + Diphosphate in the cytoplasm. DUTP Diphosphatase (EC 3.6.1.-, 3.6.1.23, 3.6.1.9), encoded by 585520.4.peg.566.
- H2O + UMP => phosphate + Uridine in the cytoplasm. 5-Nucleotidase (UMP) (EC 3.1.3.5), encoded by (585520.4.peg.1055 and 585520.4.peg.1056) or (585520.4.peg.1731 and 585520.4.peg.1732).
- phosphate + Uridine <=> alpha-D-Ribose 1-phosphate + uracil in the cytoplasm. Pyrimidine-Nucleoside Phosphorylase (Uracil) (EC 2.4.2.2, 2.4.2.3), encoded by 585520.4.peg.196 or 585520.4.peg.820.
- cytosine + alpha-D-Ribose 1-phosphate <=> Cytidine + phosphate in the cytoplasm. pyrimidine nucleoside phosphorylase cytosine (EC 2.4.2.2), encoded by 585520.4.peg.196.
- dCMP + H2O => Deoxycytidine + phosphate in the cytoplasm. 5-Nucleotidase (dCMP) (EC 3.1.3.5, 3.1.3.89), encoded by (585520.4.peg.1055 and 585520.4.peg.1056) or (585520.4.peg.1731 and 585520.4.peg.1732).
- CMP + H2O => Cytidine + phosphate in the cytoplasm. 5-Nucleotidase (CMP) (EC 3.1.3.5, 3.1.3.91), encoded by (585520.4.peg.1055 and 585520.4.peg.1056) or (585520.4.peg.1731 and 585520.4.peg.1732).
- dTMP + H2O => phosphate + Thymidine in the cytoplasm. 5-Nucleotidase (dTMP) (EC 3.1.3.35, 3.1.3.5, 3.1.3.89), encoded by (585520.4.peg.1055 and 585520.4.peg.1056) or (585520.4.peg.1731 and 585520.4.peg.1732).